One subsystem of metaCycRxns (SysBioChalmers/RAVEN), a genome-scale metabolic model of an organism or community that the file does not name: 6 reactions.

1. RXN-15103, EC 2.3.1.239
   5 D-methylmalonyl-CoA + Malonyl-CoA + 5 NADPH + 11 H+ => 6 CO2 + 6 CoA + 10-Deoxymethynolide + 5 NADP + 2 H2O

2. rxn04321, EC 2.4.1.277
   dTDP-alpha-D-desosamine + 10-Deoxymethynolide => YC-17 + H+ + dTDP

3. RXN-15101, EC 1.14.15.33
   YC-17 + O2 + 2 H+ + 2 Reduced-ferredoxins => Neomethymycin + 2 Oxidized-ferredoxins + H2O

4. RXN-15108, EC 1.14.15.33
   Neomethymycin + O2 + 2 H+ + 2 Reduced-ferredoxins => (3R,4S,5S,7R,9E,11R,12S)-11-hydroxy-12-[(1R)-1-hydroxyethyl]-3,5,7,11-tetramethyl-2,8-dioxooxacyclododec-9-en-4-yl 3,4,6-trideoxy-3-(dimethylazaniumyl)-beta-D-xylo-hexopyranoside + 2 Oxidized-ferredoxins + H2O
   Evidence: PMID 11720530

5. RXN-15100, EC 1.14.15.33
   YC-17 + O2 + 2 H+ + 2 Reduced-ferredoxins => Methymycin + 2 Oxidized-ferredoxins + H2O

6. RXN-15109, EC 1.14.15.33
   Methymycin + O2 + 2 H+ + 2 Reduced-ferredoxins => (3R,4S,5S,7R,9E,11R,12S)-11-hydroxy-12-[(1R)-1-hydroxyethyl]-3,5,7,11-tetramethyl-2,8-dioxooxacyclododec-9-en-4-yl 3,4,6-trideoxy-3-(dimethylazaniumyl)-beta-D-xylo-hexopyranoside + 2 Oxidized-ferredoxins + H2O
   Evidence: PMID 11720530

Subsystem: methymycin, neomethymycin and novamethymycin biosynthesis